Inositol phosphate metabolism in Carnobacterium maltaromaticum
Subsystem of Carnobacterium_maltaromaticum_A39_bc83__testmultiplegenomes.RAST.fbamodel (TheMEMOLab/SalmonMicrobialGenomeAtlas_SMGA), a genome-scale metabolic model of Carnobacterium maltaromaticum. It holds 6 reactions and 8 genes.
The model file names no subsystems; reactions are grouped by the subsystem or pathway that their identifiers have in BiGG, VMH, KEGG or MetaCyc, so a group may be only a fragment of its pathway.

1. 1D myo Inositol 1 phosphate phosphohydrolase, EC 3.1.3.25
   H2O + Inositol 1-phosphate => Phosphate + L-Inositol  (cytosol_0)
   Genes: Carnobacterium_maltaromaticum_A39_bc83__testmultiplegenomes.RAST.CDS.1572

2. ATP:5-dehydro-2-deoxy-D-gluconate 6-phosphotransferase, EC 2.7.1.92
   ATP + 5-Dehydro-2-deoxy-D-gluconate => ADP + H+ + DKHP  (cytosol_0)
   Genes: Carnobacterium_maltaromaticum_A39_bc83__testmultiplegenomes.RAST.CDS.2586 or Carnobacterium_maltaromaticum_A39_bc83__testmultiplegenomes.RAST.CDS.2585

3. 2 Deoxy 5 keto D gluconic acid 6 phosphate Dihydroxyacetone phosphate lyase, EC 4.1.2.29
   DKHP <=> Glycerone-phosphate + 3-Oxopropanoate  (cytosol_0)
   Genes: Carnobacterium_maltaromaticum_A39_bc83__testmultiplegenomes.RAST.CDS.2578

4. 5 Deoxy glucuranate isomerase, EC 5.3.1.-
   5-Deoxy glucuronic acid <=> DKH  (cytosol_0)
   Genes: Carnobacterium_maltaromaticum_A39_bc83__testmultiplegenomes.RAST.CDS.2587 or Carnobacterium_maltaromaticum_A39_bc83__testmultiplegenomes.RAST.CDS.2588

5. 1D myo Inositol 4 phosphate phosphohydrolase, EC 3.1.3.25
   H2O + Inositol 4-phosphate => Phosphate + L-Inositol  (cytosol_0)
   Genes: Carnobacterium_maltaromaticum_A39_bc83__testmultiplegenomes.RAST.CDS.1572

6. 2,4,6/3,5-Pentahydroxycyclohexanone hydro-lyase, EC 4.2.1.44
   2-Inosose => H2O + DKDI  (cytosol_0)
   Genes: Carnobacterium_maltaromaticum_A39_bc83__testmultiplegenomes.RAST.CDS.2581 or Carnobacterium_maltaromaticum_A39_bc83__testmultiplegenomes.RAST.CDS.828